Cardiolipin Biosynthesis CL(i-13:0/i-21:0/a-17:0/18:2(9Z,11Z)) (SMP0059895, PW060841)

Organism: Homo sapiens
Category: Disease

Description
Cardiolipin (CL) is an important component of the inner mitochondrial membrane where it constitutes about 20% of the total lipid composition. It is essential for the optimal function of numerous enzymes that are involved in mitochondrial energy metabolism. (Wikipedia) Cardiolipin biosynthesis occurs mainly in the mitochondria, but there also exists an alternative synthesis route for CDP-diacylglycerol that takes place in the endoplasmic reticulum. This second route may supplement this pathway. All membrane-localized enzymes are coloured dark green in the image. First, dihydroxyacetone phosphate (or glycerone phosphate) from glycolysis is used by the cytosolic enzyme glycerol-3-phosphate dehydrogenase [NAD(+)] to synthesize sn-glycerol 3-phosphate. Second, the mitochondrial outer membrane enzyme glycerol-3-phosphate acyltransferase esterifies an acyl-group to the sn-1 position of sn-glycerol 3-phosphate to form 1-acyl-sn-glycerol 3-phosphate (lysophosphatidic acid or LPA). Third, the enzyme 1-acyl-sn-glycerol-3-phosphate acyltransferase converts LPA into phosphatidic acid (PA or 1,2-diacyl-sn-glycerol 3-phosphate) by esterifying an acyl-group to the sn-2 position of the glycerol backbone. PA is then transferred to the inner mitochondrial membrane to continue cardiolipin synthesis. Fourth, magnesium-dependent phosphatidate cytidylyltransferase catalyzes the conversion of PA into CDP-diacylglycerol. Fifth, CDP-diacylglycerol--glycerol-3-phosphate 3-phosphatidyltransferase synthesizes phosphatidylglycerophosphate (PGP). Sixth, phosphatidylglycerophosphatase and protein-tyrosine phosphatase dephosphorylates PGP to form phosphatidylglycerol (PG). Last, cardiolipin synthase catalyzes the synthesis of cardiolipin by transferring a phosphatidyl group from a second CDP-diacylglycerol to PG. It requires a divalent metal cation cofactor. Newly synthesized cardiolipins undergo remodeling, a process carried out by the enzyme tafazzin. A mutated tafazzin gene disrupts this post-synthetic remodeling and causes Barth syndrome (BTHS), an X-linked human disease (PMID: 16973164). BTHS patients seem to lack acyl specificity and consequently, many potential cardiolipin species can exist (PMID: 16226238).

Proteins
Phosphatidate cytidylyltransferase 2 (CDS2, O95674); Cardiolipin synthase (CRLS1, Q9UJA2); CDP-diacylglycerol--glycerol-3-phosphate 3-phosphatidyltransferase, mitochondrial (PGS1, Q32NB8); Glycerol-3-phosphate acyltransferase 1, mitochondrial (GPAM, Q9HCL2); Glycerol-3-phosphate dehydrogenase [NAD(+)], cytoplasmic (GPD1, P21695); Phosphatidylglycerophosphatase and protein-tyrosine phosphatase 1 (PTPMT1, Q8WUK0); 1-acyl-sn-glycerol-3-phosphate acyltransferase epsilon (AGPAT5, Q9NUQ2)

Metabolites
CDP-DG(a-17:0/18:2(9Z,11Z)); CDP-DG(i-13:0/i-21:0); CL(i-13:0/i-21:0/a-17:0/18:2(9Z,11Z)); Coenzyme A; Cytidine monophosphate; Cytidine triphosphate; Dihydroxyacetone phosphate; Glycerol 3-phosphate; Hydrogen Ion; Isoheneicosanoyl-CoA; Isotridecanoyl-CoA; LPA(i-13:0/0:0); NAD; NADH; PA(i-13:0/i-21:0); PG(i-13:0/i-21:0); PGP(i-13:0/i-21:0); Phosphate; Pyrophosphate; Water

Reactions and transport
1. NADH + Dihydroxyacetone phosphate + Hydrogen Ion => NAD + Glycerol 3-phosphate; catalyst: Glycerol-3-phosphate dehydrogenase [NAD(+)], cytoplasmic (GPD1)
2. Isotridecanoyl-CoA + Glycerol 3-phosphate => Coenzyme A + LPA(i-13:0/0:0); catalyst: Glycerol-3-phosphate acyltransferase 1, mitochondrial (GPAM)
3. LPA(i-13:0/0:0) + Isoheneicosanoyl-CoA => Coenzyme A + PA(i-13:0/i-21:0); catalyst: 1-acyl-sn-glycerol-3-phosphate acyltransferase epsilon (AGPAT5)
4. Cytidine triphosphate + PA(i-13:0/i-21:0) => CDP-DG(i-13:0/i-21:0) + Pyrophosphate; catalyst: Phosphatidate cytidylyltransferase 2 (CDS2); EC 2.7.7.41
5. CDP-DG(i-13:0/i-21:0) + Glycerol 3-phosphate => Cytidine monophosphate + PGP(i-13:0/i-21:0); catalyst: CDP-diacylglycerol--glycerol-3-phosphate 3-phosphatidyltransferase, mitochondrial (PGS1); EC 2.7.8.5
6. PGP(i-13:0/i-21:0) + Water => PG(i-13:0/i-21:0) + Phosphate; catalyst: Phosphatidylglycerophosphatase and protein-tyrosine phosphatase 1 (PTPMT1)
7. CDP-DG(a-17:0/18:2(9Z,11Z)) + PG(i-13:0/i-21:0) => Cytidine monophosphate + CL(i-13:0/i-21:0/a-17:0/18:2(9Z,11Z)); catalyst: Cardiolipin synthase (CRLS1)

Linked pathways
Glycolysis via Dihydroxyacetone phosphate

References
PMID 16678169, PMID 21173190, PMID 22409430, PMID 18238778, PMID 16460752, PMID 24549054, PMID 7772607, PMID 14702039, PMID 17974005